Gallimonas_sp944367465_corn_gapFilled_adapted (ParkinsonLab/Chicken_microbiome): L-valine degradation II
Organism: an organism or community that the file does not name
5 reactions and 3 genes.

1. Glycerol:NAD+ oxidoreductase, EC 1.1.1.21, 1.1.1.139
   NAD + Glycerol ⇌ H+ + NADH + D-Glyceraldehyde  (cytosol)
   Genes: k141_272_953_3535 or k141_362_1082_270

2. L-Leucine:2-oxoglutarate aminotransferase, EC 2.6.1.6, 2.6.1.42
   2-Oxoglutarate + L-Leucine ⇌ L-Glutamate + 4MOP  (cytosol)

3. L-Valine:2-oxoglutarate aminotransferase, EC 2.6.1.6, 2.6.1.42
   2-Oxoglutarate + L-Valine ⇌ L-Glutamate + 3-Methyl-2-oxobutanoate  (cytosol)

4. L-Isoleucine:2-oxoglutarate aminotransferase, EC 2.6.1.6, 2.6.1.42
   2-Oxoglutarate + L-Isoleucine ⇌ L-Glutamate + 3MOP  (cytosol)

5. Propane-1,3-diol:NAD+ 1-oxidoreductase, EC 1.1.1.202
   H+ + NADH + Propanal ⇌ NAD + Optal  (cytosol)
   Genes: k141_104_2470_3609 or k141_272_953_3535

Genes: k141_272_953_3535, k141_362_1082_270, k141_104_2470_3609